Biosynthesis of secondary metabolites - Undibacterium sp. KW1 (part 1 of 3)
KEGG pathway und01110
Organism: Undibacterium sp. KW1 (Prokaryotes > Bacteria > Betaproteobacteria > Undibacterium)
Projected from a reference pathway through KEGG orthologs, so not all of it need apply to this organism.
Only part of this genome's gene assignments is listed here.
Class: Pathway map

Valine/isoleucine biosynthesis, pyruvate => valine / 2-oxobutanoate => isoleucine (module M00019, complete in this genome)
1. Pyruvate <=> (S)-2-Acetolactate. (S)-2-Acetolactate + CO2 <=> 2 Pyruvate (R00226, EC 2.2.1.6). Catalysed by acetolactate synthase I/II/III large subunit: UNDKW_0797, ilvI (UNDKW_3030); acetolactate synthase I/III small subunit: ilvH (UNDKW_3029).
2. (S)-2-Acetolactate <=> 3-Hydroxy-3-methyl-2-oxobutanoic acid (R05071, EC 1.1.1.86). Catalysed by ketol-acid reductoisomerase: ilvC (UNDKW_3028).
3. 3-Hydroxy-3-methyl-2-oxobutanoic acid <=> (R)-2,3-Dihydroxy-3-methylbutanoate. (R)-2,3-Dihydroxy-3-methylbutanoate + NADP+ <=> 3-Hydroxy-3-methyl-2-oxobutanoic acid + NADPH + H+ (R04440, EC 1.1.1.86). Catalysed by ketol-acid reductoisomerase: ilvC.
- Alternative to steps 2-3: (S)-2-Acetolactate => (R)-2,3-Dihydroxy-3-methylbutanoate. (R)-2,3-Dihydroxy-3-methylbutanoate + NADP+ <=> (S)-2-Acetolactate + NADPH + H+ (R04439, EC 1.1.1.86). Catalysed by ketol-acid reductoisomerase: ilvC.
4. (R)-2,3-Dihydroxy-3-methylbutanoate <=> 3-Methyl-2-oxobutanoic acid. (R)-2,3-Dihydroxy-3-methylbutanoate <=> 3-Methyl-2-oxobutanoic acid + H2O (R04441, EC 4.2.1.9). Catalysed by dihydroxy-acid dehydratase: ilvD1 (UNDKW_3249).
5. 3-Methyl-2-oxobutanoic acid <=> L-Valine. L-Valine + 2-Oxoglutarate <=> 3-Methyl-2-oxobutanoic acid + L-Glutamate (R01214, EC 2.6.1.42). Catalysed by branched-chain amino acid aminotransferase: UNDKW_1072.
6. New starting compound: 2-Oxobutanoate <=> (S)-2-Aceto-2-hydroxybutanoate. Pyruvate + 2-Oxobutanoate <=> (S)-2-Aceto-2-hydroxybutanoate + CO2 (R08648, EC 2.2.1.6). Catalysed by acetolactate synthase I/II/III large subunit: UNDKW_0797, ilvI; acetolactate synthase I/III small subunit: ilvH.
7. (S)-2-Aceto-2-hydroxybutanoate <=> (R)-3-Hydroxy-3-methyl-2-oxopentanoate (R05069, EC 1.1.1.86). Catalysed by ketol-acid reductoisomerase: ilvC.
8. (R)-3-Hydroxy-3-methyl-2-oxopentanoate <=> (R)-2,3-Dihydroxy-3-methylpentanoate. (R)-2,3-Dihydroxy-3-methylpentanoate + NADP+ <=> (R)-3-Hydroxy-3-methyl-2-oxopentanoate + NADPH + H+ (R05068, EC 1.1.1.86). Catalysed by ketol-acid reductoisomerase: ilvC.
9. (R)-2,3-Dihydroxy-3-methylpentanoate <=> (S)-3-Methyl-2-oxopentanoic acid. (R)-2,3-Dihydroxy-3-methylpentanoate <=> (S)-3-Methyl-2-oxopentanoic acid + H2O (R05070, EC 4.2.1.9). Catalysed by dihydroxy-acid dehydratase: ilvD1.
10. (S)-3-Methyl-2-oxopentanoic acid <=> L-Isoleucine. L-Isoleucine + 2-Oxoglutarate <=> (S)-3-Methyl-2-oxopentanoic acid + L-Glutamate (R02199, EC 2.6.1.42). Catalysed by branched-chain amino acid aminotransferase: UNDKW_1072.

Heme biosynthesis, plants and bacteria, glutamate => heme (module M00121, complete in this genome)
1. L-Glutamate <=> L-Glutamyl-tRNA(Glu). tRNA(Glu) + L-Glutamate + ATP <=> L-Glutamyl-tRNA(Glu) + Diphosphate + AMP (R05578, EC 6.1.1.17). Catalysed by glutamyl-tRNA synthetase: gltX (UNDKW_3083).
2. L-Glutamyl-tRNA(Glu) <=> (S)-4-Amino-5-oxopentanoate. L-Glutamyl-tRNA(Glu) + NADPH + H+ <=> (S)-4-Amino-5-oxopentanoate + tRNA(Glu) + NADP+ (R04109, EC 1.2.1.70). Catalysed by glutamyl-tRNA reductase: hemA (UNDKW_4882).
3. (S)-4-Amino-5-oxopentanoate <=> 5-Aminolevulinate. 5-Aminolevulinate <=> (S)-4-Amino-5-oxopentanoate (R02272, EC 5.4.3.8). Catalysed by glutamate-1-semialdehyde 2,1-aminomutase: hemL (UNDKW_0865).
4. 5-Aminolevulinate <=> Porphobilinogen. 2 5-Aminolevulinate <=> Porphobilinogen + 2 H2O (R00036, EC 4.2.1.24). Catalysed by porphobilinogen synthase: hemB (UNDKW_0496).
5. Porphobilinogen <=> Hydroxymethylbilane. 4 Porphobilinogen + H2O <=> Hydroxymethylbilane + 4 Ammonia (R00084, EC 2.5.1.61). Catalysed by hydroxymethylbilane synthase: hemC (UNDKW_2101).
6. Hydroxymethylbilane <=> Uroporphyrinogen III. Hydroxymethylbilane <=> Uroporphyrinogen III + H2O (R03165, EC 4.2.1.75). Catalysed by uroporphyrinogen-III synthase: UNDKW_2102; uroporphyrinogen III methyltransferase / synthase: UNDKW_2103.
7. Uroporphyrinogen III <=> Coproporphyrinogen III. Uroporphyrinogen III <=> Coproporphyrinogen III + 4 CO2 (R03197, EC 4.1.1.37). Catalysed by uroporphyrinogen decarboxylase: hemE (UNDKW_5513).
8. Coproporphyrinogen III <=> Protoporphyrinogen IX. Coproporphyrinogen III + Oxygen <=> Protoporphyrinogen IX + 2 CO2 + 2 H2O (R03220, EC 1.3.3.3). Catalysed by coproporphyrinogen III oxidase: hemF (UNDKW_3259). Alternatively: Coproporphyrinogen III + 2 S-Adenosyl-L-methionine <=> Protoporphyrinogen IX + 2 CO2 + 2 L-Methionine + 2 5'-Deoxyadenosine (R06895, EC 1.3.98.3). Catalysed by oxygen-independent coproporphyrinogen III oxidase: hemN-1 (UNDKW_2087), UNDKW_5153.
9. Protoporphyrinogen IX => Protoporphyrin. Protoporphyrinogen IX + 3 Acceptor <=> Protoporphyrin + 3 Reduced acceptor (R12605, EC 1.3.99.-). Catalysed by protoporphyrinogen IX oxidase: UNDKW_0896.
10. Protoporphyrin <=> Heme. Protoporphyrin + Fe2+ <=> Heme + 2 H+ (R00310, EC 4.98.1.1). Catalysed by protoporphyrin/coproporphyrin ferrochelatase: hemH (UNDKW_0881).

Riboflavin biosynthesis, plants and bacteria, GTP => riboflavin/FMN/FAD (module M00125, complete in this genome)
1. GTP <=> 2,5-Diamino-6-(5-phospho-D-ribosylamino)pyrimidin-4(3H)-one. GTP + 4 H2O <=> Formate + 2,5-Diamino-6-(5-phospho-D-ribosylamino)pyrimidin-4(3H)-one + 2 Orthophosphate (R00425, EC 3.5.4.25). Catalysed by GTP cyclohydrolase II: ribA (UNDKW_3248); 3,4-dihydroxy 2-butanone 4-phosphate synthase / GTP cyclohydrolase II: ribB (UNDKW_2037).
2. 2,5-Diamino-6-(5-phospho-D-ribosylamino)pyrimidin-4(3H)-one <=> 5-Amino-6-(5'-phosphoribosylamino)uracil. 2,5-Diamino-6-(5-phospho-D-ribosylamino)pyrimidin-4(3H)-one + H2O <=> 5-Amino-6-(5'-phosphoribosylamino)uracil + Ammonia (R03459, EC 3.5.4.26). Catalysed by diaminohydroxyphosphoribosylaminopyrimidine deaminase / 5-amino-6-(5-phosphoribosylamino)uracil reductase: ribD (UNDKW_3085).
3. 5-Amino-6-(5'-phosphoribosylamino)uracil <=> 5-Amino-6-(5'-phospho-D-ribitylamino)uracil. 5-Amino-6-(5'-phospho-D-ribitylamino)uracil + NADP+ <=> 5-Amino-6-(5'-phosphoribosylamino)uracil + NADPH + H+ (R03458, EC 1.1.1.193). Catalysed by diaminohydroxyphosphoribosylaminopyrimidine deaminase / 5-amino-6-(5-phosphoribosylamino)uracil reductase: ribD.
4. 5-Amino-6-(5'-phospho-D-ribitylamino)uracil <=> 5-Amino-6-(1-D-ribitylamino)uracil. 5-Amino-6-(5'-phospho-D-ribitylamino)uracil + H2O <=> 5-Amino-6-(1-D-ribitylamino)uracil + Orthophosphate (R07280, EC 3.1.3.104). Catalysed by FMN hydrolase / 5-amino-6-(5-phospho-D-ribitylamino)uracil phosphatase: UNDKW_0884.
5. New starting compound: D-Ribulose 5-phosphate <=> L-3,4-Dihydroxybutan-2-one 4-phosphate. D-Ribulose 5-phosphate <=> L-3,4-Dihydroxybutan-2-one 4-phosphate + Formate (R07281, EC 4.1.99.12). Catalysed by 3,4-dihydroxy 2-butanone 4-phosphate synthase: UNDKW_2945, UNDKW_2946; 3,4-dihydroxy 2-butanone 4-phosphate synthase / GTP cyclohydrolase II: ribB.
6. 5-Amino-6-(1-D-ribitylamino)uracil + L-3,4-Dihydroxybutan-2-one 4-phosphate <=> 6,7-Dimethyl-8-(D-ribityl)lumazine. 5-Amino-6-(1-D-ribitylamino)uracil + L-3,4-Dihydroxybutan-2-one 4-phosphate <=> 6,7-Dimethyl-8-(D-ribityl)lumazine + 2 H2O + Orthophosphate (R04457, EC 2.5.1.78). Catalysed by 6,7-dimethyl-8-ribityllumazine synthase: ribH (UNDKW_2038).
7. 6,7-Dimethyl-8-(D-ribityl)lumazine <=> Riboflavin. 2 6,7-Dimethyl-8-(D-ribityl)lumazine <=> Riboflavin + 5-Amino-6-(1-D-ribitylamino)uracil (R00066, EC 2.5.1.9). Catalysed by riboflavin synthase: ribE (UNDKW_5600).
8. Riboflavin <=> FMN. ATP + Riboflavin <=> ADP + FMN (R00549, EC 2.7.1.26). Catalysed by riboflavin kinase / FMN adenylyltransferase: UNDKW_1800.
9. FMN <=> FAD. ATP + FMN <=> Diphosphate + FAD (R00161, EC 2.7.7.2). Catalysed by riboflavin kinase / FMN adenylyltransferase: UNDKW_1800.

Histidine biosynthesis, PRPP => histidine (module M00026, complete in this genome)
1. 5-Phospho-alpha-D-ribose 1-diphosphate <=> 1-(5-Phospho-D-ribosyl)-ATP. 1-(5-Phospho-D-ribosyl)-ATP + Diphosphate <=> ATP + 5-Phospho-alpha-D-ribose 1-diphosphate (R01071, EC 2.4.2.17). Catalysed by ATP phosphoribosyltransferase: hisG (UNDKW_4956); ATP phosphoribosyltransferase regulatory subunit: hisZ (UNDKW_2218).
2. 1-(5-Phospho-D-ribosyl)-ATP <=> Phosphoribosyl-AMP. 1-(5-Phospho-D-ribosyl)-ATP + H2O <=> Phosphoribosyl-AMP + Diphosphate (R04035, EC 3.6.1.31). Catalysed by phosphoribosyl-ATP pyrophosphohydrolase: hisE (UNDKW_4947).
3. Phosphoribosyl-AMP <=> 5-(5-Phospho-D-ribosylaminoformimino)-1-(5-phosphoribosyl)-imidazole-4-carboxamide. Phosphoribosyl-AMP + H2O <=> 5-(5-Phospho-D-ribosylaminoformimino)-1-(5-phosphoribosyl)-imidazole-4-carboxamide (R04037, EC 3.5.4.19). Catalysed by phosphoribosyl-AMP cyclohydrolase: hisI (UNDKW_4948).
4. 5-(5-Phospho-D-ribosylaminoformimino)-1-(5-phosphoribosyl)-imidazole-4-carboxamide <=> N-(5'-Phospho-D-1'-ribulosylformimino)-5-amino-1-(5''-phospho-D-ribosyl)-4-imidazolecarboxamide (R04640, EC 5.3.1.16). Catalysed by phosphoribosylformimino-5-aminoimidazole carboxamide ribotide isomerase: hisA (UNDKW_4950).
5. N-(5'-Phospho-D-1'-ribulosylformimino)-5-amino-1-(5''-phospho-D-ribosyl)-4-imidazolecarboxamide <=> D-erythro-1-(Imidazol-4-yl)glycerol 3-phosphate. N-(5'-Phospho-D-1'-ribulosylformimino)-5-amino-1-(5''-phospho-D-ribosyl)-4-imidazolecarboxamide + L-Glutamine <=> D-erythro-1-(Imidazol-4-yl)glycerol 3-phosphate + 1-(5'-Phosphoribosyl)-5-amino-4-imidazolecarboxamide + L-Glutamate (R04558, EC 4.3.2.10). Catalysed by imidazole glycerol-phosphate synthase subunit HisF: hisF (UNDKW_4949); imidazole glycerol-phosphate synthase subunit HisH: hisH (UNDKW_4951).
6. D-erythro-1-(Imidazol-4-yl)glycerol 3-phosphate <=> 3-(Imidazol-4-yl)-2-oxopropyl phosphate. D-erythro-1-(Imidazol-4-yl)glycerol 3-phosphate <=> 3-(Imidazol-4-yl)-2-oxopropyl phosphate + H2O (R03457, EC 4.2.1.19). Catalysed by imidazoleglycerol-phosphate dehydratase: hisB (UNDKW_4952).
7. 3-(Imidazol-4-yl)-2-oxopropyl phosphate <=> L-Histidinol phosphate. L-Histidinol phosphate + 2-Oxoglutarate <=> 3-(Imidazol-4-yl)-2-oxopropyl phosphate + L-Glutamate (R03243, EC 2.6.1.9). Catalysed by histidinol-phosphate aminotransferase: hisC1 (UNDKW_4953), hisC1 (UNDKW_5615).
8. L-Histidinol phosphate <=> L-Histidinol. Reaction R03013.
9. L-Histidinol <=> L-Histidinal. L-Histidinol + NAD+ <=> L-Histidinal + NADH + H+ (R03012, EC 1.1.1.23). Catalysed by histidinol dehydrogenase: hisD (UNDKW_4955).
10. L-Histidinal <=> L-Histidine. L-Histidinal + H2O + NAD+ <=> L-Histidine + NADH + H+ (R01163, EC 1.1.1.23). Catalysed by histidinol dehydrogenase: hisD.

Ubiquinone biosynthesis, prokaryotes, chorismate (+ polyprenyl-PP) => ubiquinol (module M00117, complete in this genome)
1. Chorismate <=> 4-Hydroxybenzoate. 4-Hydroxybenzoate + Pyruvate <=> Chorismate (R01302, EC 4.1.3.40). Catalysed by chorismate lyase: ubiC (UNDKW_4537).
2. 4-Hydroxybenzoate + all-trans-Polyprenyl diphosphate <=> 4-Hydroxy-3-polyprenylbenzoate. all-trans-Polyprenyl diphosphate + 4-Hydroxybenzoate <=> 4-Hydroxy-3-polyprenylbenzoate + Diphosphate (R05000, EC 2.5.1.39). Catalysed by 4-hydroxybenzoate polyprenyltransferase: ubiA (UNDKW_0928).
3. 4-Hydroxy-3-polyprenylbenzoate <=> 2-Polyprenylphenol. 2-Polyprenylphenol + CO2 <=> 4-Hydroxy-3-polyprenylbenzoate (R04985, EC 4.1.1.98). Catalysed by 4-hydroxy-3-polyprenylbenzoate decarboxylase: ubiD (UNDKW_2042); flavin prenyltransferase: ubiX (UNDKW_4926).
4. 2-Polyprenylphenol <=> 2-Polyprenyl-6-hydroxyphenol. 2-Polyprenylphenol + NADPH + H+ + Oxygen <=> 2-Polyprenyl-6-hydroxyphenol + NADP+ + H2O (R08768, EC 1.14.13.240). Catalysed by 2-polyprenylphenol 6-hydroxylase: UNDKW_4844.
5. 2-Polyprenyl-6-hydroxyphenol <=> 2-Polyprenyl-6-methoxyphenol. 2-Polyprenyl-6-hydroxyphenol + S-Adenosyl-L-methionine <=> 2-Polyprenyl-6-methoxyphenol + S-Adenosyl-L-homocysteine (R08769, EC 2.1.1.222). Catalysed by 2-polyprenyl-6-hydroxyphenyl methylase / 3-demethylubiquinone-9 3-methyltransferase: ubiG (UNDKW_1087), ubiG (UNDKW_3507).
6. 2-Polyprenyl-6-methoxyphenol <=> 2-Methoxy-6-all-trans-polyprenyl-1,4-benzoquinol. 2-Polyprenyl-6-methoxyphenol + Oxygen <=> 2-Methoxy-6-all-trans-polyprenyl-1,4-benzoquinol + H2O (R12658, EC 1.14.13.-). Catalysed by 2-octaprenyl-6-methoxyphenol hydroxylase: UNDKW_1003.
7. 2-Methoxy-6-all-trans-polyprenyl-1,4-benzoquinol <=> 5-Methoxy-2-methyl-3-(all-trans-polyprenyl)benzene-1,4-diol. S-Adenosyl-L-methionine + 2-Methoxy-6-all-trans-polyprenyl-1,4-benzoquinol <=> S-Adenosyl-L-homocysteine + 5-Methoxy-2-methyl-3-(all-trans-polyprenyl)benzene-1,4-diol (R09737, EC 2.1.1.201). Catalysed by demethylmenaquinone methyltransferase / 2-methoxy-6-polyprenyl-1,4-benzoquinol methylase: ubiE (UNDKW_0686).
8. 5-Methoxy-2-methyl-3-(all-trans-polyprenyl)benzene-1,4-diol <=> 3-Demethylubiquinol. 5-Methoxy-2-methyl-3-(all-trans-polyprenyl)benzene-1,4-diol + Reduced acceptor + Oxygen <=> 3-Demethylubiquinol + Acceptor + H2O (R12067, EC 1.14.99.60). Catalysed by 3-demethoxyubiquinol 3-hydroxylase: coq7 (UNDKW_4787).
9. 3-Demethylubiquinol <=> Ubiquinol. S-Adenosyl-L-methionine + 3-Demethylubiquinol <=> S-Adenosyl-L-homocysteine + Ubiquinol (R12657, EC 2.1.1.64). Catalysed by 2-polyprenyl-6-hydroxyphenyl methylase / 3-demethylubiquinone-9 3-methyltransferase: ubiG.

Tryptophan biosynthesis, chorismate => tryptophan (module M00023, complete in this genome)
1. Chorismate <=> Anthranilate. Chorismate + Ammonia <=> Anthranilate + Pyruvate + H2O (R00985, EC 4.1.3.27). Catalysed by anthranilate synthase component I: trpE (UNDKW_4835); anthranilate synthase component II: trpG (UNDKW_4836). Alternatively: Chorismate + L-Glutamine <=> Anthranilate + Pyruvate + L-Glutamate (R00986, EC 4.1.3.27). Catalysed by anthranilate synthase component I: trpE; anthranilate synthase component II: trpG.
2. Anthranilate <=> N-(5-Phospho-D-ribosyl)anthranilate. N-(5-Phospho-D-ribosyl)anthranilate + Diphosphate <=> Anthranilate + 5-Phospho-alpha-D-ribose 1-diphosphate (R01073, EC 2.4.2.18). Catalysed by anthranilate phosphoribosyltransferase: trpD (UNDKW_4837).
3. N-(5-Phospho-D-ribosyl)anthranilate <=> 1-(2-Carboxyphenylamino)-1-deoxy-D-ribulose 5-phosphate (R03509, EC 5.3.1.24). Catalysed by phosphoribosylanthranilate isomerase: trpF (UNDKW_2861).
4. 1-(2-Carboxyphenylamino)-1-deoxy-D-ribulose 5-phosphate <=> Indoleglycerol phosphate. 1-(2-Carboxyphenylamino)-1-deoxy-D-ribulose 5-phosphate <=> Indoleglycerol phosphate + CO2 + H2O (R03508, EC 4.1.1.48). Catalysed by indole-3-glycerol phosphate synthase: trpC (UNDKW_4838).
5. Indoleglycerol phosphate <=> L-Tryptophan. L-Serine + Indoleglycerol phosphate <=> L-Tryptophan + D-Glyceraldehyde 3-phosphate + H2O (R02722, EC 4.2.1.20). Catalysed by tryptophan synthase alpha chain: trpA (UNDKW_2859); tryptophan synthase beta chain: trpB (UNDKW_2860).

Glyoxylate cycle (module M00012, complete in this genome)
1. Acetyl-CoA + Oxaloacetate <=> Citrate. Citrate + CoA <=> Acetyl-CoA + H2O + Oxaloacetate (R00351, EC 2.3.3.1, 2.3.3.5). Catalysed by citrate synthase: gltA (UNDKW_2721), UNDKW_5148; 2-methylcitrate synthase: prpC (UNDKW_3184).
2. Citrate <=> cis-Aconitate. Citrate <=> cis-Aconitate + H2O (R01325, EC 4.2.1.3). Catalysed by aconitate hydratase: acnA (UNDKW_2731).
3. cis-Aconitate <=> Isocitrate. Isocitrate <=> cis-Aconitate + H2O (R01900, EC 4.2.1.3). Catalysed by aconitate hydratase: acnA.
4. Isocitrate <=> Glyoxylate. Isocitrate <=> Succinate + Glyoxylate (R00479, EC 4.1.3.1). Catalysed by isocitrate/methylisocitrate lyase: aceA (UNDKW_2865).
5. Acetyl-CoA + Glyoxylate <=> (S)-Malate. (S)-Malate + CoA <=> Acetyl-CoA + H2O + Glyoxylate (R00472, EC 2.3.3.9). Catalysed by malate synthase: aceB (UNDKW_3153).
6. (S)-Malate <=> Oxaloacetate. (S)-Malate + NAD+ <=> Oxaloacetate + NADH + H+ (R00342, EC 1.1.1.37). Catalysed by malate dehydrogenase: mdH (UNDKW_2728).

Threonine biosynthesis, aspartate => homoserine => threonine (module M00018, complete in this genome)
1. L-Aspartate <=> 4-Phospho-L-aspartate. ATP + L-Aspartate <=> ADP + 4-Phospho-L-aspartate (R00480, EC 2.7.2.4). Catalysed by aspartate kinase: ask (UNDKW_3149), UNDKW_5845.
2. 4-Phospho-L-aspartate <=> L-Aspartate 4-semialdehyde. L-Aspartate 4-semialdehyde + Orthophosphate + NADP+ <=> 4-Phospho-L-aspartate + NADPH + H+ (R02291, EC 1.2.1.11). Catalysed by aspartate-semialdehyde dehydrogenase: asd (UNDKW_1958), asd (UNDKW_5418).
3. L-Aspartate 4-semialdehyde <=> L-Homoserine. L-Homoserine + NAD+ <=> L-Aspartate 4-semialdehyde + NADH + H+ (R01773, EC 1.1.1.3). Catalysed by homoserine dehydrogenase: hom (UNDKW_2402). Alternatively: L-Homoserine + NADP+ <=> L-Aspartate 4-semialdehyde + NADPH + H+ (R01775, EC 1.1.1.3). Catalysed by homoserine dehydrogenase: hom.
4. L-Homoserine <=> O-Phospho-L-homoserine. ATP + L-Homoserine <=> ADP + O-Phospho-L-homoserine (R01771, EC 2.7.1.39). Catalysed by homoserine kinase type II: thrB (UNDKW_0904).
5. O-Phospho-L-homoserine <=> L-Threonine. O-Phospho-L-homoserine + H2O <=> L-Threonine + Orthophosphate (R01466, EC 4.2.3.1). Catalysed by threonine synthase: thrC (UNDKW_2630).

Pantothenate biosynthesis, valine/L-aspartate => pantothenate (module M00119, complete in this genome)
1. L-Valine <=> 3-Methyl-2-oxobutanoic acid. Reaction R01214 (UNDKW_1072), as in step 5 of module M00019.
2. 3-Methyl-2-oxobutanoic acid <=> 2-Dehydropantoate. 5,10-Methylenetetrahydrofolate + 3-Methyl-2-oxobutanoic acid + H2O <=> Tetrahydrofolate + 2-Dehydropantoate (R01226, EC 2.1.2.11). Catalysed by 3-methyl-2-oxobutanoate hydroxymethyltransferase: panB (UNDKW_0653).
3. 2-Dehydropantoate <=> (R)-Pantoate. (R)-Pantoate + NADP+ <=> 2-Dehydropantoate + NADPH + H+ (R02472, EC 1.1.1.169). Catalysed by 2-dehydropantoate 2-reductase: UNDKW_0751.
4. New starting compound: L-Aspartate <=> beta-Alanine. L-Aspartate <=> beta-Alanine + CO2 (R00489, EC 4.1.1.11). Catalysed by aspartate 1-decarboxylase: panD (UNDKW_0979).
5. (R)-Pantoate + beta-Alanine <=> Pantothenate. ATP + (R)-Pantoate + beta-Alanine <=> AMP + Diphosphate + Pantothenate (R02473, EC 6.3.2.1). Catalysed by pantoate--beta-alanine ligase: panC (UNDKW_3041).

Leucine biosynthesis, 2-oxoisovalerate => 2-oxoisocaproate (module M00432, complete in this genome)
1. 3-Methyl-2-oxobutanoic acid + Acetyl-CoA <=> alpha-Isopropylmalate. alpha-Isopropylmalate + CoA <=> Acetyl-CoA + 3-Methyl-2-oxobutanoic acid + H2O (R01213, EC 2.3.3.13). Catalysed by 2-isopropylmalate synthase: leuA (UNDKW_1304), leuA (UNDKW_3025).
2. alpha-Isopropylmalate <=> (2R,3S)-3-Isopropylmalate. alpha-Isopropylmalate <=> 2-Isopropylmaleate + H2O (R03968, EC 4.2.1.33). Catalysed by 3-isopropylmalate/(R)-2-methylmalate dehydratase large subunit: leuC (UNDKW_1955); 3-isopropylmalate/(R)-2-methylmalate dehydratase small subunit: leuD (UNDKW_1956). Then: (2R,3S)-3-Isopropylmalate <=> 2-Isopropylmaleate + H2O (R04001, EC 4.2.1.33). Catalysed by 3-isopropylmalate/(R)-2-methylmalate dehydratase large subunit: leuC; 3-isopropylmalate/(R)-2-methylmalate dehydratase small subunit: leuD.
3. (2R,3S)-3-Isopropylmalate => 4-Methyl-2-oxopentanoate. (2R,3S)-3-Isopropylmalate + NAD+ <=> (2S)-2-Isopropyl-3-oxosuccinate + NADH + H+ (R04426, EC 1.1.1.85). Catalysed by 3-isopropylmalate dehydrogenase: leuB (UNDKW_1957). Then: 4-Methyl-2-oxopentanoate + CO2 <=> (2S)-2-Isopropyl-3-oxosuccinate (R01652). Non-enzymatic.

dTDP-L-Rha biosynthesis, Glc-1P => dTDP-L-Rha (module M00793, complete in this genome)
1. D-Glucose 1-phosphate <=> dTDP-glucose. dTTP + D-Glucose 1-phosphate <=> Diphosphate + dTDP-glucose (R02328, EC 2.7.7.24). Catalysed by glucose-1-phosphate thymidylyltransferase: rmlA (UNDKW_4611).
2. dTDP-glucose <=> dTDP-4-oxo-6-deoxy-D-glucose. dTDP-glucose <=> dTDP-4-oxo-6-deoxy-D-glucose + H2O (R06513, EC 4.2.1.46). Catalysed by dTDP-glucose 4,6-dehydratase: rmlB (UNDKW_4610).
3. dTDP-4-oxo-6-deoxy-D-glucose <=> dTDP-4-dehydro-beta-L-rhamnose (R06514, EC 5.1.3.13). Catalysed by dTDP-4-dehydrorhamnose 3,5-epimerase: rfbC-2 (UNDKW_2251), rmlC (UNDKW_4612).
4. dTDP-4-dehydro-beta-L-rhamnose <=> dTDP-L-rhamnose. dTDP-L-rhamnose + NADP+ <=> dTDP-4-dehydro-beta-L-rhamnose + NADPH + H+ (R02777, EC 1.1.1.133). Catalysed by dTDP-4-dehydrorhamnose reductase: UNDKW_4613.

Phenylalanine biosynthesis, chorismate => phenylpyruvate => phenylalanine (module M00024, complete in this genome)
1. Chorismate <=> Prephenate (R01715, EC 5.4.99.5). Catalysed by chorismate mutase: UNDKW_4435; chorismate mutase / prephenate dehydratase: UNDKW_3502.
2. Prephenate <=> Phenylpyruvate. Prephenate <=> Phenylpyruvate + H2O + CO2 (R01373, EC 4.2.1.51). Catalysed by chorismate mutase / prephenate dehydratase: UNDKW_3502.
3. Phenylpyruvate <=> L-Phenylalanine. L-Phenylalanine + 2-Oxoglutarate <=> Phenylpyruvate + L-Glutamate (R00694, EC 2.6.1.57, 2.6.1.9). Catalysed by histidinol-phosphate aminotransferase: hisC1; aromatic-amino-acid transaminase: UNDKW_2346, tyrB (UNDKW_2972).

C5 isoprenoid biosynthesis, non-mevalonate pathway (module M00096, partly present)
1. D-Glyceraldehyde 3-phosphate + Pyruvate <=> 1-Deoxy-D-xylulose 5-phosphate. Pyruvate + D-Glyceraldehyde 3-phosphate <=> 1-Deoxy-D-xylulose 5-phosphate + CO2 (R05636, EC 2.2.1.7). Catalysed by 1-deoxy-D-xylulose-5-phosphate synthase: dxs (UNDKW_4750).
2. 1-Deoxy-D-xylulose 5-phosphate <=> 2-C-Methyl-D-erythritol 4-phosphate. 2-C-Methyl-D-erythritol 4-phosphate + NADP+ <=> 1-Deoxy-D-xylulose 5-phosphate + NADPH + H+ (R05688, EC 1.1.1.267). Catalysed by 1-deoxy-D-xylulose-5-phosphate reductoisomerase: dxr (UNDKW_2508).
3. 2-C-Methyl-D-erythritol 4-phosphate <=> 4-(Cytidine 5'-diphospho)-2-C-methyl-D-erythritol. 2-C-Methyl-D-erythritol 4-phosphate + CTP <=> 4-(Cytidine 5'-diphospho)-2-C-methyl-D-erythritol + Diphosphate (R05633, EC 2.7.7.60). Catalysed by 2-C-methyl-D-erythritol 4-phosphate cytidylyltransferase: ispD (UNDKW_2439).
4. 4-(Cytidine 5'-diphospho)-2-C-methyl-D-erythritol <=> 2-Phospho-4-(cytidine 5'-diphospho)-2-C-methyl-D-erythritol. 4-(Cytidine 5'-diphospho)-2-C-methyl-D-erythritol + ATP <=> 2-Phospho-4-(cytidine 5'-diphospho)-2-C-methyl-D-erythritol + ADP (R05634, EC 2.7.1.148). Catalysed by 4-diphosphocytidyl-2-C-methyl-D-erythritol kinase: ispE (UNDKW_0634).
5. 2-Phospho-4-(cytidine 5'-diphospho)-2-C-methyl-D-erythritol <=> 2-C-Methyl-D-erythritol 2,4-cyclodiphosphate. 2-Phospho-4-(cytidine 5'-diphospho)-2-C-methyl-D-erythritol <=> 2-C-Methyl-D-erythritol 2,4-cyclodiphosphate + CMP (R05637, EC 4.6.1.12). Catalysed by 2-C-methyl-D-erythritol 2,4-cyclodiphosphate synthase: ispF (UNDKW_2440).
6. 2-C-Methyl-D-erythritol 2,4-cyclodiphosphate <=> 1-Hydroxy-2-methyl-2-butenyl 4-diphosphate. 2-C-Methyl-D-erythritol 2,4-cyclodiphosphate + 2 Reduced ferredoxin <=> 1-Hydroxy-2-methyl-2-butenyl 4-diphosphate + H2O + 2 Oxidized ferredoxin (R08689, EC 1.17.7.1). Catalysed by (E)-4-hydroxy-3-methylbut-2-enyl-diphosphate synthase: ispG (UNDKW_2209). Alternatively: 1-Hydroxy-2-methyl-2-butenyl 4-diphosphate + H2O + Oxidized flavodoxin <=> 2-C-Methyl-D-erythritol 2,4-cyclodiphosphate + Reduced flavodoxin (R10859, EC 1.17.7.3). Catalysed by (E)-4-hydroxy-3-methylbut-2-enyl-diphosphate synthase: ispG.
7. 1-Hydroxy-2-methyl-2-butenyl 4-diphosphate <=> Isopentenyl diphosphate. 1-Hydroxy-2-methyl-2-butenyl 4-diphosphate + 2 Reduced ferredoxin + 2 H+ <=> Isopentenyl diphosphate + 2 Oxidized ferredoxin + H2O (R05884, EC 1.17.7.4). Catalysed by 4-hydroxy-3-methylbut-2-en-1-yl diphosphate reductase: ispH2 (UNDKW_1567).
8. Isopentenyl diphosphate <=> Dimethylallyl diphosphate. Reaction R01123.

Lysine biosynthesis, DAP aminotransferase pathway, aspartate => lysine (module M00527, partly present)
1. L-Aspartate <=> 4-Phospho-L-aspartate. Reaction R00480 (ask, UNDKW_5845), as in step 1 of module M00018.
2. 4-Phospho-L-aspartate <=> L-Aspartate 4-semialdehyde. Reaction R02291 (asd), as in step 2 of module M00018.
3. L-Aspartate 4-semialdehyde <=> (2S,4S)-4-Hydroxy-2,3,4,5-tetrahydrodipicolinate. L-Aspartate 4-semialdehyde + Pyruvate <=> (2S,4S)-4-Hydroxy-2,3,4,5-tetrahydrodipicolinate + H2O (R10147, EC 4.3.3.7). Catalysed by 4-hydroxy-tetrahydrodipicolinate synthase: dapA (UNDKW_2845), dapA (UNDKW_4789), dapA (UNDKW_5633).
4. (2S,4S)-4-Hydroxy-2,3,4,5-tetrahydrodipicolinate <=> 2,3,4,5-Tetrahydrodipicolinate. 2,3,4,5-Tetrahydrodipicolinate + NAD+ + H2O <=> (2S,4S)-4-Hydroxy-2,3,4,5-tetrahydrodipicolinate + NADH + H+ (R04198, EC 1.17.1.8). Catalysed by 4-hydroxy-tetrahydrodipicolinate reductase: dapB (UNDKW_0889). Alternatively: 2,3,4,5-Tetrahydrodipicolinate + NADP+ + H2O <=> (2S,4S)-4-Hydroxy-2,3,4,5-tetrahydrodipicolinate + NADPH + H+ (R04199, EC 1.17.1.8). Catalysed by 4-hydroxy-tetrahydrodipicolinate reductase: dapB.
5. 2,3,4,5-Tetrahydrodipicolinate <=> LL-2,6-Diaminoheptanedioate. Reaction R07613.
6. LL-2,6-Diaminoheptanedioate <=> meso-2,6-Diaminoheptanedioate (R02735, EC 5.1.1.7). Catalysed by diaminopimelate epimerase: dapF (UNDKW_4224), dapF (UNDKW_5194).
7. meso-2,6-Diaminoheptanedioate <=> L-Lysine. meso-2,6-Diaminoheptanedioate <=> L-Lysine + CO2 (R00451, EC 4.1.1.20). Catalysed by diaminopimelate decarboxylase: lysA (UNDKW_0359).

Shikimate pathway, phosphoenolpyruvate + erythrose-4P => chorismate (module M00022, partly present)
1. Phosphoenolpyruvate + D-Erythrose 4-phosphate <=> 2-Dehydro-3-deoxy-D-arabino-heptonate 7-phosphate. Phosphoenolpyruvate + D-Erythrose 4-phosphate + H2O <=> 2-Dehydro-3-deoxy-D-arabino-heptonate 7-phosphate + Orthophosphate (R01826, EC 2.5.1.54). Catalysed by 3-deoxy-7-phosphoheptulonate synthase: UNDKW_0355, aroG (UNDKW_1599).
